Geobacillus thermoglucosidasius genome-scale model (biosustain/p-thermo): Glucosinolate biosynthesis
Organism: an organism or community that the file does not name
3 reactions and 1 gene.

- 4-Methyl-2-oxopentanoate + Glutamate <=> Oxoglutaric acid + L-Leucine in the cytosol. R01090 (EC 2.6.1.6, 2.6.1.42, 2.6.1.67), encoded by Gthg02905.
- 3-Methyl-2-oxobutyric acid + Glutamate <=> Oxoglutaric acid + 2-Amino-3-methylbutyric acid in the cytosol. R01214 (EC 2.6.1.6, 2.6.1.42), encoded by Gthg02905.
- (3S)-3-Methyl-2-oxopentanoate + Glutamate <=> Oxoglutaric acid + 2-Amino-3-methylvaleric acid in the cytosol. R02199 (EC 2.6.1.42), encoded by Gthg02905.